filtered-Reactions.tbl (DriesClose/Validation-PaRMMoSaHN): L-lactaldehyde degradation (anaerobic)
Organism: an organism or community that the file does not name
4 reactions and 2 genes.

reaction | equation | compartment | EC | gene rule | PMID
1,2-Ethanediol:NAD+ oxidoreductase | NAD + 1,2-Ethanediol ⇌ H+ + NADH + Glycolaldehyde | cytosol | 1.1.1.77 | BCPNCO_19285 or BCPNCO_19935 | -
Propane-1,2-diol:NAD+ oxidoreductase | NAD + 1,2-Propanediol ⇌ H+ + NADH + L-Lactaldehyde | cytosol | 1.1.1.77 | BCPNCO_19285 or BCPNCO_19935 | -
(S)-Propane-1,2-diol:NAD+ oxidoreductase | NAD + (2S)-propane-1,2-diol ⇌ H+ + NADH + L-Lactaldehyde | cytosol | 1.1.1.77 | BCPNCO_19285 or BCPNCO_19935 | -
(R)-Propane-1,2-diol:NAD+ oxidoreductase | NAD + (R)-1,2-Propanediol ⇌ H+ + NADH + D-Lactaldehyde | cytosol | 1.1.1.77 | BCPNCO_19285 or BCPNCO_19935 | -